A KEGG organism pathway
Organism: Haemophilus influenzae R2846 (nontypeable) (Prokaryotes > Bacteria > other Gammaproteobacteria > Haemophilus)
Derived from the reference map by orthology, which does not show that the pathway is active here.

[Reactions]
  Palmitoyl-CoA => Hexadecanoic acid. Palmitoyl-CoA + H2O <=> CoA + Hexadecanoic acid (R01274, EC 3.1.2.20, 3.1.2.-). Catalysed by acyl-CoA thioesterase II: tesB (R2846_0570); acyl-CoA thioesterase: yciA (R2846_1500).

The pathway described above: Biosynthesis of unsaturated fatty acids - Haemophilus influenzae R2846 (nontypeable)
KEGG pathway hie01040
Class: Metabolism > Lipid metabolism
